One subsystem of AGORA2 Escherichia coli 2848050, a genome-scale metabolic model of Escherichia coli 2848050, version 2.01: 3 reactions and 3 genes.

- 3-Hydroxy-OPC4-CoA + NAD+ ⇌ 3-Oxo-OPC4-CoA + H+ + NADH in the cytosol. 3-Hydroxy-OPC4-CoA :NAD+ Oxidoreductase, encoded by EC2848050_RS13020 or EC2848050_RS08200 or EC2848050_RS21330.
- 3-Hydroxy-OPC6-CoA + NAD+ ⇌ 3-Oxo-OPC6-CoA + H+ + NADH in the cytosol. 3-Hydroxy-OPC6-CoA:NAD+ Oxidoreductase, encoded by EC2848050_RS21330 or EC2848050_RS13020 or EC2848050_RS08200.
- 3-Hydroxy-OPC8-CoA + NAD+ ⇌ 3-Oxo-OPC8-CoA + H+ + NADH in the cytosol. 3-Hydroxy-OPC8-CoA:NAD+ Oxidoreductase, encoded by EC2848050_RS21330 or EC2848050_RS13020 or EC2848050_RS08200.

Genes: EC2848050_RS13020, EC2848050_RS08200, EC2848050_RS21330

Subsystem: Fatty acid biosynthesis